pectin degradation II in an organism or community that the file does not name
Subsystem of B_fragilis_NCTC9343 (cumbof/muODE), a genome-scale metabolic model of an organism or community that the file does not name. It holds 4 reactions and 1 gene.

1. D-glucuronate aldose-ketose-isomerase (rxn01080_c0), EC 5.3.1.12
   Glucuronate ⇌ D-Fructuronate  (cytosol)
   Genes: NC_003228_3_2308

2. D-glucuronate aldose-ketose-isomerase (rxn15213_c0), EC 5.3.1.12
   beta-D-Glucuronic acid ⇌ D-Fructuronate  (cytosol)
   Genes: NC_003228_3_2308

3. D-Galacturonate aldose-ketose-isomerase (rxn01457_c0), EC 5.3.1.12
   D-Galacturonate ⇌ D-Tagaturonate  (cytosol)
   Genes: NC_003228_3_2308

4. D-Galacturonate aldose-ketose-isomerase (rxn15293_c0), EC 5.3.1.12
   galacturonate ⇌ D-Tagaturonate  (cytosol)
   Genes: NC_003228_3_2308